C_beijerinckii_13821 (DriesClose/Validation-PaRMMoSaHN): D-glucarate degradation I
Organism: an organism or community that the file does not name
3 reactions and 2 genes.

reaction | equation | compartment | EC | gene rule | PMID
(R)-Glycerate:NAD+ oxidoreductase | H+ + Tartronate semialdehyde + NADH → NAD + Glycerate | cytosol | 1.1.1.60 | EGBHEG_20250 | -
ATP:(R)-glycerate 2-phosphotransferase | ATP + Glycerate → H+ + ADP + 2-Phospho-D-glycerate | cytosol | 2.7.1.31 | EGBHEG_08935 | -
(R)-Glycerate:NADP+ oxidoreductase | H+ + Tartronate semialdehyde + NADPH → NADP + Glycerate | cytosol | 1.1.1.60 | EGBHEG_20250 | -

Genes: EGBHEG_20250, EGBHEG_08935